Dermacoccus_nishinomiyaensis (opencobra/cobratoolbox): Glycolysis/gluconeogenesis
Organism: Dermacoccus nishinomiyaensis
29 reactions and 44 genes.

1. alcohol dehydrogenase (ethanol) (ALCD2x), EC 1.1.1.1, 1.1.1.71
   ethanol + Nicotinamide adenine dinucleotide ⇌ acetaldehyde + proton + Nicotinamide adenine dinucleotide - reduced  (cytosol)
   Genes: (g.244937.CDS.330 or g.244937.CDS.2670 or g.244937.CDS.568 or g.244937.CDS.52 or g.244937.CDS.1190 or g.244937.CDS.848) or (g.244937.CDS.2670 or g.244937.CDS.330 or g.244937.CDS.1190 or g.244937.CDS.848 or g.244937.CDS.568 or g.244937.CDS.52)

2. Aldehyde Dehydrogenase (Acetaldehyde, NAD) (ALDD2x), EC 1.2.1.3, 1.2.1.5
   acetaldehyde + Water + Nicotinamide adenine dinucleotide → acetate + 2 proton + Nicotinamide adenine dinucleotide - reduced  (cytosol)
   Genes: g.244937.CDS.2256 or g.244937.CDS.182 or g.244937.CDS.440 or g.244937.CDS.2756

3. Acetyl Coenzyme A Synthetase (ACS), EC 6.2.1.1
   acetate + ATP + Coenzyme A → Acetyl-CoA + AMP + Diphosphate  (cytosol)
   Genes: g.244937.CDS.2415 or g.244937.CDS.2523 or g.244937.CDS.1468

4. pyruvate dehydrogenase (dihydrolipoamide) reversible (PDHbr), EC 2.3.1.12, 2.3.1.168
   S-Acetyldihydrolipoamide + Coenzyme A ⇌ Acetyl-CoA + dihydrolipoamide  (cytosol)
   Genes: g.244937.CDS.799

5. pyruvate dehydrogenase (dihydrolipoamide dehydrogenase) (PDHc)
   dihydrolipoamide + Nicotinamide adenine dinucleotide → proton + lipoamide + Nicotinamide adenine dinucleotide - reduced  (cytosol)
   Genes: g.244937.CDS.2220 or g.244937.CDS.1909

6. pyruvate dehydrogenase (lipoamide) (PDHa), EC 1.2.4.1
   proton + lipoamide + pyruvate → S-Acetyldihydrolipoamide + carbon dioxide  (cytosol)

7. Enolase (ENO), EC 4.2.1.11
   D-Glycerate 2-phosphate ⇌ Water + Phosphoenolpyruvate  (cytosol)
   Genes: g.244937.CDS.2490 or g.244937.CDS.2526

8. Pyruvate Kinase (PYK), EC 2.7.1.40
   ADP + proton + Phosphoenolpyruvate → ATP + pyruvate  (cytosol)
   Genes: g.244937.CDS.1781

9. L-Lactate Dehydrogenase (LDH_L), EC 1.1.1.27
   (S)-lactate + Nicotinamide adenine dinucleotide ⇌ proton + Nicotinamide adenine dinucleotide - reduced + pyruvate  (cytosol)
   Genes: g.244937.CDS.658 or g.244937.CDS.658

10. fructose-1-phosphate kinase (FRUK), EC 2.7.1.56
   ATP + D-Fructose 1-phosphate → ADP + D-Fructose 1,6-bisphosphate + proton  (cytosol)
   Genes: g.244937.CDS.409

11. Fructose-Bisphosphate Aldolase (FBA), EC 4.1.2.13
   D-Fructose 1,6-bisphosphate ⇌ Dihydroxyacetone phosphate + Glyceraldehyde 3-phosphate  (cytosol)
   Genes: g.244937.CDS.2153

12. Triose-Phosphate Isomerase (TPI), EC 5.3.1.1
   Dihydroxyacetone phosphate ⇌ Glyceraldehyde 3-phosphate  (cytosol)
   Genes: g.244937.CDS.1574

13. Glyceraldehyde-3-Phosphate Dehydrogenase (GAPD), EC 1.2.1.12, 1.2.1.59
   Glyceraldehyde 3-phosphate + Nicotinamide adenine dinucleotide + hydrogenphosphate ⇌ 3-Phospho-D-glyceroyl phosphate + proton + Nicotinamide adenine dinucleotide - reduced  (cytosol)
   Genes: g.244937.CDS.1933

14. Acylphosphatase (ACYP), EC 3.6.1.7
   3-Phospho-D-glyceroyl phosphate + Water → 3-Phospho-D-glycerate + proton + hydrogenphosphate  (cytosol)
   Genes: g.244937.CDS.1872

15. Phosphoglycerate Kinase (PGK), EC 2.7.2.3
   3-Phospho-D-glycerate + ATP ⇌ 3-Phospho-D-glyceroyl phosphate + ADP  (cytosol)
   Genes: g.244937.CDS.1003

16. Diphosphoglyceromutase (DPGM), EC 5.4.2.4
   3-Phospho-D-glyceroyl phosphate ⇌ 2,3-bisphosphonato-D-glycerate(5-) + proton  (cytosol)
   Genes: g.244937.CDS.2505 or g.244937.CDS.2791

17. Phosphoglycerate Mutase (PGM), EC 5.4.2.1, 5.4.2.11, 5.4.2.12
   D-Glycerate 2-phosphate ⇌ 3-Phospho-D-glycerate  (cytosol)
   Genes: g.244937.CDS.2775 or g.244937.CDS.541 or g.244937.CDS.1329

18. Fructose-Bisphosphatase (FBP), EC 3.1.3.11
   D-Fructose 1,6-bisphosphate + Water → D-Fructose 6-phosphate + hydrogenphosphate  (cytosol)
   Genes: g.244937.CDS.192 or g.244937.CDS.1590

19. beta-D-Glucose 6-phosphate ketol-isomerase (G6PI3), EC 5.3.1.9
   beta-D-glucose 6-phosphate ⇌ D-Fructose 6-phosphate  (cytosol)
   Genes: g.244937.CDS.996

20. Phosphofructokinase (PFK), EC 2.7.1.11
   ATP + D-Fructose 6-phosphate → ADP + D-Fructose 1,6-bisphosphate + proton  (cytosol)
   Genes: g.244937.CDS.155

21. Glucose-6-Phosphate Isomerase (PGI), EC 5.3.1.9
   D-Glucose 6-phosphate ⇌ D-Fructose 6-phosphate  (cytosol)
   Genes: g.244937.CDS.996

22. aldose 1-epimerase (glucose), reversible (GALM1r)
   beta D-glucose ⇌ D-glucose  (cytosol)
   Genes: g.244937.CDS.301 or g.244937.CDS.1301

23. Hexokinase (D-Glucose:ATP) (HEX1), EC 2.7.1.1, 2.7.1.2
   ATP + D-glucose → ADP + D-Glucose 6-phosphate + proton  (cytosol)
   Genes: g.244937.CDS.1356

24. alpha-D-Glucose 6-phosphate ketol-isomerase (G6PI), EC 5.1.3.15, 5.3.1.9
   D-Glucose 6-phosphate ⇌ beta-D-glucose 6-phosphate  (cytosol)
   Genes: g.244937.CDS.996

25. Phosphoglucomutase (PGMT), EC 5.4.2.2, 5.4.2.5, 5.4.2.8
   D-Glucose 1-phosphate ⇌ D-Glucose 6-phosphate  (cytosol)
   Genes: g.244937.CDS.1097

26. glucose-1-phosphate adenylyltransferase (GLGC), EC 2.7.7.27
   ATP + D-Glucose 1-phosphate + proton → ADP alpha-D-glucoside(2-) + Diphosphate  (cytosol)
   Genes: unknown gene and (g.244937.CDS.78 or g.244937.CDS.580 or g.244937.CDS.1206)

27. ATPD-glucose 6-phosphotransferase (HEXb)
   ATP + beta D-glucose → ADP + beta-D-glucose 6-phosphate + proton  (cytosol)
   Genes: g.244937.CDS.1356

28. Phosphoenolpyruvate Carboxykinase (GTP) (PEPCK)
   GTP + Oxaloacetate → carbon dioxide + GDP + Phosphoenolpyruvate  (cytosol)
   Genes: g.244937.CDS.822 or g.244937.CDS.1859

29. Phosphofructokinase (PFK_2), EC 2.7.1.11, 2.7.1.144, 2.7.1.56
   ATP + D-Tagatose 6-phosphate → ADP + proton + D-Tagatose 1,6-biphosphate  (cytosol)
   Genes: g.244937.CDS.155 or g.244937.CDS.409